One subsystem of SRR9220350.asm1 (Gibbons-Lab/2021_microbiome_course_data), a genome-scale metabolic model of an organism or community that the file does not name: 4 reactions and 5 genes.
The model file names no subsystems; reactions are grouped by the subsystem or pathway that their identifiers have in BiGG, VMH, KEGG or MetaCyc, so a group may be only a fragment of its pathway.

- Adenosine 5'-phosphosulfate + Reduced thioredoxin => AMP + 2 H+ + Sulfite + Oxidized thioredoxin in the cytosol. Adenosine 5'-phosphosulfate reductase; (EC 1.8.4.10), encoded by k141_146_104 or k141_170_17 or k141_44_117. KEGG R07176; MetaNetX MNXR95901.
- Adenosine 5'-phosphosulfate + Glutaredoxin (reduced) => AMP + Glutaredoxin (oxidized) + 2 H+ + Sulfite in the cytosol. Adenosine 5  phosphosulfate reductase, encoded by k141_202_17.
- Reduced FMN + O2 + Pentanesulfonate => FMN C17H19N4O9P + H2O + H+ + Pentanal + Sulfite in the cytosol. FMNH2 dependent monooxygenase  pentanesulfonate, encoded by k141_15_27. MetaNetX MNXR99493.
- Reduced FMN + O2 + Taurine => Aminoacetaldehyde + FMN C17H19N4O9P + H2O + H+ + Sulfite in the cytosol. FMNH2 dependent monooxygenase, encoded by k141_15_27. MetaNetX MNXR99498.

Subsystem: Sulfur metabolism